Pseudomonas_E_iridis_S37_bc32__testmultiplegenomes_RAST_fbamodel_SEED_model (TheMEMOLab/SalmonMicrobialGenomeAtlas_SMGA): Phenylalanine metabolism
Organism: an organism or community that the file does not name
7 reactions and 26 genes.
The model file names no subsystems; reactions are grouped by the subsystem or pathway that their identifiers have in BiGG, VMH, KEGG or MetaCyc, so a group may be only a fragment of its pathway.

- NAD + CoA + Acetaldehyde <=> NADH + Acetyl-CoA + H+ in the cytosol_0. acetaldehyde:NAD+ oxidoreductase (CoA-acetylating) (EC 1.2.1.10), encoded by Pseudomonas_E_iridis_S37_bc32__testmultiplegenomes.RAST.CDS.1655 or Pseudomonas_E_iridis_S37_bc32__testmultiplegenomes.RAST.CDS.2463 or Pseudomonas_E_iridis_S37_bc32__testmultiplegenomes.RAST.CDS.3599 or Pseudomonas_E_iridis_S37_bc32__testmultiplegenomes.RAST.CDS.2927 or Pseudomonas_E_iridis_S37_bc32__testmultiplegenomes.RAST.CDS.857 or Pseudomonas_E_iridis_S37_bc32__testmultiplegenomes.RAST.CDS.5603.
- Acetyl-CoA + 5 H+ + Succinyl-CoA => CoA + 3-Oxoadipyl-CoA in the cytosol_0. Succinyl-CoA:acetyl-CoA C-acyltransferase (EC 2.3.1.-, 2.3.1.16, 2.3.1.174), encoded by Pseudomonas_E_iridis_S37_bc32__testmultiplegenomes.RAST.CDS.3632.
- NAD + 4 H+ + (3S)-3-Hydroxyadipyl-CoA <=> NADH + 3-Oxoadipyl-CoA in the cytosol_0. (S)-3-hydroxyacyl-CoA:NAD+ oxidoreductase (EC 1.1.1.157, 1.1.1.35), encoded by Pseudomonas_E_iridis_S37_bc32__testmultiplegenomes.RAST.CDS.4669 or Pseudomonas_E_iridis_S37_bc32__testmultiplegenomes.RAST.CDS.3164 or Pseudomonas_E_iridis_S37_bc32__testmultiplegenomes.RAST.CDS.1085.
- H2O + H+ + 2-Phenylacetamide <=> NH3 + PACT in the cytosol_0. 2-phenylacetamide amidohydrolase (EC 3.5.1.4), encoded by Pseudomonas_E_iridis_S37_bc32__testmultiplegenomes.RAST.CDS.339 or Pseudomonas_E_iridis_S37_bc32__testmultiplegenomes.RAST.CDS.5566.
- O2 + L-Phenylalanine + Tetrahydrobiopterin => H2O + L-Tyrosine + Dihydrobiopterin in the cytosol_0. L Phenylalanine tetrahydrobiopterin oxygen oxidoreductase 4 hydroxylating (EC 1.14.16.1), encoded by Pseudomonas_E_iridis_S37_bc32__testmultiplegenomes.RAST.CDS.3424.
- 2-Oxoglutarate + L-Phenylalanine <=> L-Glutamate + Phenylpyruvate in the cytosol_0. L-Phenylalanine:2-oxoglutarate aminotransferase (EC 2.6.1.1, 2.6.1.5, 2.6.1.57), encoded by Pseudomonas_E_iridis_S37_bc32__testmultiplegenomes.RAST.CDS.2995 or (Pseudomonas_E_iridis_S37_bc32__testmultiplegenomes.RAST.CDS.3426 or Pseudomonas_E_iridis_S37_bc32__testmultiplegenomes.RAST.CDS.2995) or (Pseudomonas_E_iridis_S37_bc32__testmultiplegenomes.RAST.CDS.4050 and Pseudomonas_E_iridis_S37_bc32__testmultiplegenomes.RAST.CDS.906) or (Pseudomonas_E_iridis_S37_bc32__testmultiplegenomes.RAST.CDS.4983 or Pseudomonas_E_iridis_S37_bc32__testmultiplegenomes.RAST.CDS.1713 or Pseudomonas_E_iridis_S37_bc32__testmultiplegenomes.RAST.CDS.4984 or Pseudomonas_E_iridis_S37_bc32__testmultiplegenomes.RAST.CDS.1447 or Pseudomonas_E_iridis_S37_bc32__testmultiplegenomes.RAST.CDS.1879 or Pseudomonas_E_iridis_S37_bc32__testmultiplegenomes.RAST.CDS.3426 or Pseudomonas_E_iridis_S37_bc32__testmultiplegenomes.RAST.CDS.3118 or Pseudomonas_E_iridis_S37_bc32__testmultiplegenomes.RAST.CDS.5054).
- O2 + Phenylpyruvate => CO2 + 2-Hydroxyphenylacetate in the cytosol_0. Phenylpyruvate:oxygen oxidoreductase (hydroxylating,decarboxylating) (EC 1.13.11.27), encoded by Pseudomonas_E_iridis_S37_bc32__testmultiplegenomes.RAST.CDS.15 or Pseudomonas_E_iridis_S37_bc32__testmultiplegenomes.RAST.CDS.1871.

Genes: Pseudomonas_E_iridis_S37_bc32__testmultiplegenomes.RAST.CDS.1655, Pseudomonas_E_iridis_S37_bc32__testmultiplegenomes.RAST.CDS.2463, Pseudomonas_E_iridis_S37_bc32__testmultiplegenomes.RAST.CDS.3599, Pseudomonas_E_iridis_S37_bc32__testmultiplegenomes.RAST.CDS.2927, Pseudomonas_E_iridis_S37_bc32__testmultiplegenomes.RAST.CDS.857, Pseudomonas_E_iridis_S37_bc32__testmultiplegenomes.RAST.CDS.5603, Pseudomonas_E_iridis_S37_bc32__testmultiplegenomes.RAST.CDS.339, Pseudomonas_E_iridis_S37_bc32__testmultiplegenomes.RAST.CDS.5566, Pseudomonas_E_iridis_S37_bc32__testmultiplegenomes.RAST.CDS.15, Pseudomonas_E_iridis_S37_bc32__testmultiplegenomes.RAST.CDS.1871, Pseudomonas_E_iridis_S37_bc32__testmultiplegenomes.RAST.CDS.3424, Pseudomonas_E_iridis_S37_bc32__testmultiplegenomes.RAST.CDS.4669, Pseudomonas_E_iridis_S37_bc32__testmultiplegenomes.RAST.CDS.3164, Pseudomonas_E_iridis_S37_bc32__testmultiplegenomes.RAST.CDS.1085, Pseudomonas_E_iridis_S37_bc32__testmultiplegenomes.RAST.CDS.3632, Pseudomonas_E_iridis_S37_bc32__testmultiplegenomes.RAST.CDS.2995, Pseudomonas_E_iridis_S37_bc32__testmultiplegenomes.RAST.CDS.3426, Pseudomonas_E_iridis_S37_bc32__testmultiplegenomes.RAST.CDS.4050, Pseudomonas_E_iridis_S37_bc32__testmultiplegenomes.RAST.CDS.906, Pseudomonas_E_iridis_S37_bc32__testmultiplegenomes.RAST.CDS.4983, Pseudomonas_E_iridis_S37_bc32__testmultiplegenomes.RAST.CDS.1713, Pseudomonas_E_iridis_S37_bc32__testmultiplegenomes.RAST.CDS.4984, Pseudomonas_E_iridis_S37_bc32__testmultiplegenomes.RAST.CDS.1447, Pseudomonas_E_iridis_S37_bc32__testmultiplegenomes.RAST.CDS.1879, Pseudomonas_E_iridis_S37_bc32__testmultiplegenomes.RAST.CDS.3118, Pseudomonas_E_iridis_S37_bc32__testmultiplegenomes.RAST.CDS.5054